Glycerophospholipid metabolism in an organism that the file does not name (part 1 of 2)
Subsystem of Published model iCA1273, a genome-scale metabolic model of an organism that the file does not name. It holds 227 reactions and 22 genes.
The model file names no subsystems; reactions are grouped by the subsystem or pathway that their identifiers have in BiGG, VMH, KEGG or MetaCyc, so a group may be only a fragment of its pathway.

1. apolipoprotein N acyltransferase phosphatidylethanolamine periplasm (ALPATE160pp)
   applipoprotein + phosphatidylethanolamine dihexadecanoyl n C16 0 -> 2 Acyl sn glycero 3 phosphoethanolamine n C16 0 + lipoprotein  (periplasm)
   Genes: ECW_m0712 and ECW_m1844

2. aldose reductase acetol (ALR4x)
   Acetol + H+ + Nicotinamide adenine dinucleotide reduced -> R Propane 1 2 diol + Nicotinamide adenine dinucleotide  (cytosol)
   Genes: ECW_m4302

3. Glycerophosphodiester phosphodiesterase Glycerophosphocholine (GPDDA1), EC 3.1.4.2, 3.1.4.46
   sn Glycero 3 phosphocholine + H2O -> Choline + Glycerol 3 phosphate + H+  (cytosol)
   Genes: ECW_m3708

4. glycerol 3 phosphate acyltransferase C120 (G3PAT120), EC 2.3.1.15
   Dodecanoyl ACP n C12 0ACP + Glycerol 3 phosphate -> 1 dodecanoyl sn glycerol 3 phosphate + acyl carrier protein  (cytosol)
   Genes: ECW_m4407

5. 1 tetradecanoyl sn glycerol 3 phosphate O acyltransferase n C120 (AGPAT120), EC 2.3.1.51
   1 dodecanoyl sn glycerol 3 phosphate + Dodecanoyl ACP n C12 0ACP -> acyl carrier protein + 1 2 didodecanoyl sn glycerol 3 phosphate  (cytosol)
   Genes: ECW_m3288

6. CDP diacylglycerol synthetase n C120 (DASYN120), EC 2.7.7.41
   CTP + H+ + 1 2 didodecanoyl sn glycerol 3 phosphate -> CDP 1 2 didodecanoylglycerol + Diphosphate  (cytosol)
   Genes: ECW_m0171

7. CDP Diacylglycerol pyrophostatase n C120 (CDAPPA120), EC 3.6.1.26
   CDP 1 2 didodecanoylglycerol + H2O -> CMP + 2 H+ + 1 2 didodecanoyl sn glycerol 3 phosphate  (cytosol)
   Genes: ECW_m4270

8. Phosphatidate phosphatase n C120 (PAPA120)
   H2O + 1 2 didodecanoyl sn glycerol 3 phosphate -> 1 2 Diacyl sn glycerol didodecanoyl n C12 0 + Phosphate  (cytosol)
   Genes: ECW_m1372

9. diacylglycerol kinase n C120 (DAGK120)
   1 2 Diacyl sn glycerol didodecanoyl n C12 0 + ATP -> ADP + H+ + 1 2 didodecanoyl sn glycerol 3 phosphate  (cytosol)
   Genes: ECW_m4408

10. Phosphatidylglycerol synthase n C120 (PGSA120), EC 2.7.8.5
   CDP 1 2 didodecanoylglycerol + Glycerol 3 phosphate -> CMP + H+ + Phosphatidylglycerophosphate didodecanoyl n C12 0  (cytosol)
   Genes: ECW_m2086

11. phosphatidylglycerol phosphate phosphatase n C140 (PGPP120), EC 3.1.3.27
   H2O + Phosphatidylglycerophosphate didodecanoyl n C12 0 -> Phosphatidylglycerol didodecanoyl n C12 0 + Phosphate  (cytosol)
   Genes: ECW_m0487 or ECW_m1372

12. Lysophospholipase L2 acyltransferase 2 acyl glycerophosphoethanolamine n C120 (LPLIPAL2ATE120)
   2 Acyl sn glycero 3 phosphoethanolamine n C12 0 + Phosphatidylglycerol didodecanoyl n C12 0 -> acyl phosphatidylglycerol n C12 0 + sn Glycero 3 phosphoethanolamine  (cytosol)
   Genes: ECW_m4127

13. Glycerophosphodiester phosphodiesterase Glycerophosphoethanolamine (GPDDA2), EC 3.1.4.2, 3.1.4.46
   sn Glycero 3 phosphoethanolamine + H2O -> Ethanolamine + Glycerol 3 phosphate + H+  (cytosol)
   Genes: ECW_m3708

14. glycerol 3 phosphate acyltransferase C140 (G3PAT140), EC 2.3.1.15
   Glycerol 3 phosphate + Myristoyl ACP n C14 0ACP -> 1 tetradecanoyl sn glycerol 3 phosphate + acyl carrier protein  (cytosol)
   Genes: ECW_m4407

15. 1 tetradecanoyl sn glycerol 3 phosphate O acyltransferase n C140 (AGPAT140), EC 2.3.1.51
   1 tetradecanoyl sn glycerol 3 phosphate + Myristoyl ACP n C14 0ACP -> acyl carrier protein + 1 2 ditetradecanoyl sn glycerol 3 phosphate  (cytosol)
   Genes: ECW_m3288

16. CDP diacylglycerol synthetase n C140 (DASYN140), EC 2.7.7.41
   CTP + H+ + 1 2 ditetradecanoyl sn glycerol 3 phosphate -> CDP 1 2 ditetradecanoylglycerol + Diphosphate  (cytosol)
   Genes: ECW_m0171

17. CDP Diacylglycerol pyrophostatase n C140 (CDAPPA140), EC 3.6.1.26
   CDP 1 2 ditetradecanoylglycerol + H2O -> CMP + 2 H+ + 1 2 ditetradecanoyl sn glycerol 3 phosphate  (cytosol)
   Genes: ECW_m4270

18. Phosphatidate phosphatase n C140 (PAPA140)
   H2O + 1 2 ditetradecanoyl sn glycerol 3 phosphate -> 1 2 Diacyl sn glycerol ditetradecanoyl n C14 0 + Phosphate  (cytosol)
   Genes: ECW_m1372

19. diacylglycerol kinase n C140 (DAGK140)
   1 2 Diacyl sn glycerol ditetradecanoyl n C14 0 + ATP -> ADP + H+ + 1 2 ditetradecanoyl sn glycerol 3 phosphate  (cytosol)
   Genes: ECW_m4408

20. Phosphatidylglycerol synthase n C140 (PGSA140)
   CDP 1 2 ditetradecanoylglycerol + Glycerol 3 phosphate -> CMP + H+ + Phosphatidylglycerophosphate ditetradecanoyl n C14 0  (cytosol)
   Genes: ECW_m2086

21. phosphatidylglycerol phosphate phosphatase n C140 (PGPP140)
   H2O + Phosphatidylglycerophosphate ditetradecanoyl n C14 0 -> Phosphatidylglycerol ditetradecanoyl n C14 0 + Phosphate  (cytosol)
   Genes: ECW_m0487 or ECW_m1372

22. Lysophospholipase L2 acyltransferase 2 acyl glycerophosphoethanolamine n C140 (LPLIPAL2ATE140)
   2 Acyl sn glycero 3 phosphoethanolamine n C14 0 + Phosphatidylglycerol ditetradecanoyl n C14 0 -> acyl phosphatidylglycerol n C14 0 + sn Glycero 3 phosphoethanolamine  (cytosol)
   Genes: ECW_m4127

23. Lysophospholipase L2 acyltransferase 2 acyl glycerophosphoglycerol n C140 (LPLIPAL2ATG140)
   2 Acyl sn glycero 3 phosphoglycerol n C14 0 + Phosphatidylglycerol ditetradecanoyl n C14 0 -> acyl phosphatidylglycerol n C14 0 + Glycerophosphoglycerol  (cytosol)
   Genes: ECW_m4127

24. Glycerophosphodiester phosphodiesterase Glycerophosphoglycerol (GPDDA4), EC 3.1.4.46
   Glycerophosphoglycerol + H2O -> Glycerol 3 phosphate + Glycerol + H+  (cytosol)
   Genes: ECW_m3708

25. glycerol 3 phosphate acyltransferase C141 (G3PAT141), EC 2.3.1.15
   Glycerol 3 phosphate + cis tetradec 7 enoyl [acyl carrier protein] n C14 1 -> 1 tetradec 7 enoyl sn glycerol 3 phosphate + acyl carrier protein  (cytosol)
   Genes: ECW_m4407

26. 1 tetradec 7 enoyl sn glycerol 3 phosphate O acyltransferase n C141 (AGPAT141), EC 2.3.1.51
   1 tetradec 7 enoyl sn glycerol 3 phosphate + cis tetradec 7 enoyl [acyl carrier protein] n C14 1 -> acyl carrier protein + 1 2 ditetradec 7 enoyl sn glycerol 3 phosphate  (cytosol)
   Genes: ECW_m3288

27. CDP diacylglycerol synthetase n C141 (DASYN141), EC 2.7.7.41
   CTP + H+ + 1 2 ditetradec 7 enoyl sn glycerol 3 phosphate -> CDP 1 2 ditetradec 7 enoylglycerol + Diphosphate  (cytosol)
   Genes: ECW_m0171

28. CDP Diacylglycerol pyrophostatase n C141 (CDAPPA141), EC 3.6.1.26
   CDP 1 2 ditetradec 7 enoylglycerol + H2O -> CMP + 2 H+ + 1 2 ditetradec 7 enoyl sn glycerol 3 phosphate  (cytosol)
   Genes: ECW_m4270

29. Phosphatidate phosphatase n C141 (PAPA141)
   H2O + 1 2 ditetradec 7 enoyl sn glycerol 3 phosphate -> 1 2 Diacyl sn glycerol ditetradec 7 enoyl n C14 1 + Phosphate  (cytosol)
   Genes: ECW_m1372

30. diacylglycerol kinase n C141 (DAGK141)
   1 2 Diacyl sn glycerol ditetradec 7 enoyl n C14 1 + ATP -> ADP + H+ + 1 2 ditetradec 7 enoyl sn glycerol 3 phosphate  (cytosol)
   Genes: ECW_m4408

31. Phosphatidylglycerol synthase n C141 (PGSA141)
   CDP 1 2 ditetradec 7 enoylglycerol + Glycerol 3 phosphate -> CMP + H+ + Phosphatidylglycerophosphate ditetradec 7 enoyl n C14 1  (cytosol)
   Genes: ECW_m2086

32. phosphatidylglycerol phosphate phosphatase n C141 (PGPP141)
   H2O + Phosphatidylglycerophosphate ditetradec 7 enoyl n C14 1 -> Phosphatidylglycerol ditetradec 7 enoyl n C14 1 + Phosphate  (cytosol)
   Genes: ECW_m0487 or ECW_m1372

33. Lysophospholipase L2 acyltransferase 2 acyl glycerophosphoethanolamine n C141 (LPLIPAL2ATE141)
   2 Acyl sn glycero 3 phosphoethanolamine n C14 1 + Phosphatidylglycerol ditetradec 7 enoyl n C14 1 -> acyl phosphatidylglycerol n C14 1 + sn Glycero 3 phosphoethanolamine  (cytosol)
   Genes: ECW_m4127

34. Lysophospholipase L2 acyltransferase 2 acyl glycerophosphoglycerol n C141 (LPLIPAL2ATG141)
   2 Acyl sn glycero 3 phosphoglycerol n C14 1 + Phosphatidylglycerol ditetradec 7 enoyl n C14 1 -> acyl phosphatidylglycerol n C14 1 + Glycerophosphoglycerol  (cytosol)
   Genes: ECW_m4127

35. Phosphatidylserine syntase n C141 (PSSA141)
   CDP 1 2 ditetradec 7 enoylglycerol + L Serine -> CMP + H+ + phosphatidylserine ditetradec 7 enoyl n C14 1  (cytosol)
   Genes: ECW_m2814

36. Phosphatidylserine decarboxylase n C141 (PSD141)
   H+ + phosphatidylserine ditetradec 7 enoyl n C14 1 -> CO2 + phosphatidylethanolamine ditetradec 7 enoyl n C14 1  (cytosol)
   Genes: ECW_m4522

37. glycerol 3 phosphate acyltransferase C160 (G3PAT160), EC 2.3.1.15
   Glycerol 3 phosphate + Palmitoyl ACP n C16 0ACP -> 1 hexadecanoyl sn glycerol 3 phosphate + acyl carrier protein  (cytosol)
   Genes: ECW_m4407

38. 1 hexadecanoyl sn glycerol 3 phosphate O acyltransferase n C160 (AGPAT160), EC 2.3.1.51
   1 hexadecanoyl sn glycerol 3 phosphate + Palmitoyl ACP n C16 0ACP -> acyl carrier protein + 1 2 dihexadecanoyl sn glycerol 3 phosphate  (cytosol)
   Genes: ECW_m3288

39. CDP diacylglycerol synthetase n C160 (DASYN160), EC 2.7.7.41
   CTP + H+ + 1 2 dihexadecanoyl sn glycerol 3 phosphate -> CDP 1 2 dihexadecanoylglycerol + Diphosphate  (cytosol)
   Genes: ECW_m0171

40. CDP Diacylglycerol pyrophostatase n C160 (CDAPPA160), EC 3.6.1.26
   CDP 1 2 dihexadecanoylglycerol + H2O -> CMP + 2 H+ + 1 2 dihexadecanoyl sn glycerol 3 phosphate  (cytosol)
   Genes: ECW_m4270

41. Phosphatidate phosphatase n C160 (PAPA160), EC 3.1.3.4
   H2O + 1 2 dihexadecanoyl sn glycerol 3 phosphate -> 1 2 Diacyl sn glycerol dihexadecanoyl n C16 0 + Phosphate  (cytosol)
   Genes: ECW_m1372

42. diacylglycerol kinase n C160 (DAGK160), EC 2.7.1.107
   1 2 Diacyl sn glycerol dihexadecanoyl n C16 0 + ATP -> ADP + H+ + 1 2 dihexadecanoyl sn glycerol 3 phosphate  (cytosol)
   Genes: ECW_m4408

43. Phosphatidylglycerol synthase n C160 (PGSA160), EC 2.7.8.5
   CDP 1 2 dihexadecanoylglycerol + Glycerol 3 phosphate -> CMP + H+ + Phosphatidylglycerophosphate dihexadecanoyl n C16 0  (cytosol)
   Genes: ECW_m2086

44. phosphatidylglycerol phosphate phosphatase n C160 (PGPP160), EC 3.1.3.27
   H2O + Phosphatidylglycerophosphate dihexadecanoyl n C16 0 -> Phosphatidylglycerol dihexadecanoyl n C16 0 + Phosphate  (cytosol)
   Genes: ECW_m0487 or ECW_m1372

45. Lysophospholipase L2 acyltransferase 2 acyl glycerophosphoethanolamine n C160 (LPLIPAL2ATE160)
   2 Acyl sn glycero 3 phosphoethanolamine n C16 0 + Phosphatidylglycerol dihexadecanoyl n C16 0 -> acyl phosphatidylglycerol n C16 0 + sn Glycero 3 phosphoethanolamine  (cytosol)
   Genes: ECW_m4127

46. Lysophospholipase L2 acyltransferase 2 acyl glycerophosphoglycerol n C160 (LPLIPAL2ATG160)
   2 Acyl sn glycero 3 phosphoglycerol n C16 0 + Phosphatidylglycerol dihexadecanoyl n C16 0 -> acyl phosphatidylglycerol n C16 0 + Glycerophosphoglycerol  (cytosol)
   Genes: ECW_m4127

47. Phosphatidylserine syntase n C160 (PSSA160), EC 2.7.8.8
   CDP 1 2 dihexadecanoylglycerol + L Serine -> CMP + H+ + phosphatidylserine dihexadecanoyl n C16 0  (cytosol)
   Genes: ECW_m2814

48. Phosphatidylserine decarboxylase n C160 (PSD160), EC 4.1.1.65
   H+ + phosphatidylserine dihexadecanoyl n C16 0 -> CO2 + phosphatidylethanolamine dihexadecanoyl n C16 0  (cytosol)
   Genes: ECW_m4522

49. glycerol 3 phosphate acyltransferase C161 (G3PAT161), EC 2.3.1.15
   Glycerol 3 phosphate + cis hexadec 9 enoyl [acyl carrier protein] n C16 1 -> 1 hexadec 9 enoyl sn glycerol 3 phosphate + acyl carrier protein  (cytosol)
   Genes: ECW_m4407

50. 1 hexadec 7 enoyl sn glycerol 3 phosphate O acyltransferase n C161 (AGPAT161), EC 2.3.1.51
   1 hexadec 9 enoyl sn glycerol 3 phosphate + cis hexadec 9 enoyl [acyl carrier protein] n C16 1 -> acyl carrier protein + 1 2 dihexadec 9 enoyl sn glycerol 3 phosphate  (cytosol)
   Genes: ECW_m3288

51. CDP diacylglycerol synthetase n C161 (DASYN161), EC 2.7.7.41
   CTP + H+ + 1 2 dihexadec 9 enoyl sn glycerol 3 phosphate -> CDP 1 2 dihexadec 9 enoylglycerol + Diphosphate  (cytosol)
   Genes: ECW_m0171

52. CDP Diacylglycerol pyrophostatase n C161 (CDAPPA161), EC 3.6.1.26
   CDP 1 2 dihexadec 9 enoylglycerol + H2O -> CMP + 2 H+ + 1 2 dihexadec 9 enoyl sn glycerol 3 phosphate  (cytosol)
   Genes: ECW_m4270

53. Phosphatidate phosphatase n C161 (PAPA161)
   H2O + 1 2 dihexadec 9 enoyl sn glycerol 3 phosphate -> 1 2 Diacyl sn glycerol dihexadec 9 enoyl n C16 1 + Phosphate  (cytosol)
   Genes: ECW_m1372

54. diacylglycerol kinase n C161 (DAGK161)
   1 2 Diacyl sn glycerol dihexadec 9 enoyl n C16 1 + ATP -> ADP + H+ + 1 2 dihexadec 9 enoyl sn glycerol 3 phosphate  (cytosol)
   Genes: ECW_m4408

55. Phosphatidylglycerol synthase n C161 (PGSA161), EC 2.7.8.5
   CDP 1 2 dihexadec 9 enoylglycerol + Glycerol 3 phosphate -> CMP + H+ + Phosphatidylglycerophosphate dihexadec 9 enoyl n C16 1  (cytosol)
   Genes: ECW_m2086

56. phosphatidylglycerol phosphate phosphatase n C161 (PGPP161), EC 3.1.3.27
   H2O + Phosphatidylglycerophosphate dihexadec 9 enoyl n C16 1 -> Phosphatidylglycerol dihexadec 9 enoyl n C16 1 + Phosphate  (cytosol)
   Genes: ECW_m0487 or ECW_m1372

57. cyclopropane fatty acid synthase Phosphatidylglycerol n C160 (CFAS160G), EC 2.1.1.79
   2 S Adenosyl L methionine + Phosphatidylglycerol dihexadec 9 enoyl n C16 1 -> 2 S Adenosyl L homocysteine + cyclopropane phosphatidylglycerol dihexadec 9 10 cyclo anoyl n C16 0 cyclo + 2 H+  (cytosol)
   Genes: ECW_m1828

58. Lysophospholipase L2 acyltransferase 2 acyl glycerophosphoethanolamine n C161 (LPLIPAL2ATE161)
   2 Acyl sn glycero 3 phosphoethanolamine n C16 1 + Phosphatidylglycerol dihexadec 9 enoyl n C16 1 -> acyl phosphatidylglycerol n C16 1 + sn Glycero 3 phosphoethanolamine  (cytosol)
   Genes: ECW_m4127

59. Lysophospholipase L2 acyltransferase 2 acyl glycerophosphoglycerol n C161 (LPLIPAL2ATG161)
   2 Acyl sn glycero 3 phosphoglycerol n C16 1 + Phosphatidylglycerol dihexadec 9 enoyl n C16 1 -> acyl phosphatidylglycerol n C16 1 + Glycerophosphoglycerol  (cytosol)
   Genes: ECW_m4127

60. Phosphatidylserine syntase n C161 (PSSA161), EC 2.7.8.8
   CDP 1 2 dihexadec 9 enoylglycerol + L Serine -> CMP + H+ + phosphatidylserine dihexadec 9 enoyl n C16 1  (cytosol)
   Genes: ECW_m2814

61. Phosphatidylserine decarboxylase n C161 (PSD161), EC 4.1.1.65
   H+ + phosphatidylserine dihexadec 9 enoyl n C16 1 -> CO2 + phosphatidylethanolamine dihexadec 9enoyl n C16 1  (cytosol)
   Genes: ECW_m4522

62. cyclopropane fatty acid synthase Phosphatidylethanolamine n C160 (CFAS160E), EC 2.1.1.79
   2 S Adenosyl L methionine + phosphatidylethanolamine dihexadec 9enoyl n C16 1 -> 2 S Adenosyl L homocysteine + cyclopropane phosphatidylethanolamine dihexadec 9 10 cyclo anoyl n C16 0 cyclo + 2 H+  (cytosol)
   Genes: ECW_m1828

63. glycerol 3 phosphate acyltransferase C180 (G3PAT180), EC 2.3.1.15
   Glycerol 3 phosphate + Octadecanoyl ACP n C18 0ACP -> 1 octadecanoyl sn glycerol 3 phosphate + acyl carrier protein  (cytosol)
   Genes: ECW_m4407

64. 1 octadecanoyl sn glycerol 3 phosphate O acyltransferase n C180 (AGPAT180), EC 2.3.1.51
   1 octadecanoyl sn glycerol 3 phosphate + Octadecanoyl ACP n C18 0ACP -> acyl carrier protein + 1 2 dioctadecanoyl sn glycerol 3 phosphate  (cytosol)
   Genes: ECW_m3288

65. CDP diacylglycerol synthetase n C180 (DASYN180), EC 2.7.7.41
   CTP + H+ + 1 2 dioctadecanoyl sn glycerol 3 phosphate -> CDP 1 2 dioctadecanoylglycerol + Diphosphate  (cytosol)
   Genes: ECW_m0171

66. CDP Diacylglycerol pyrophostatase n C180 (CDAPPA180), EC 3.6.1.26
   CDP 1 2 dioctadecanoylglycerol + H2O -> CMP + 2 H+ + 1 2 dioctadecanoyl sn glycerol 3 phosphate  (cytosol)
   Genes: ECW_m4270

67. Phosphatidate phosphatase n C180 (PAPA180)
   H2O + 1 2 dioctadecanoyl sn glycerol 3 phosphate -> 1 2 Diacyl sn glycerol dioctadecanoyl n C18 0 + Phosphate  (cytosol)
   Genes: ECW_m1372

68. diacylglycerol kinase n C180 (DAGK180)
   1 2 Diacyl sn glycerol dioctadecanoyl n C18 0 + ATP -> ADP + H+ + 1 2 dioctadecanoyl sn glycerol 3 phosphate  (cytosol)
   Genes: ECW_m4408

69. Phosphatidylglycerol synthase n C180 (PGSA180), EC 2.7.8.5
   CDP 1 2 dioctadecanoylglycerol + Glycerol 3 phosphate -> CMP + H+ + Phosphatidylglycerophosphate dioctadecanoyl n C18 0  (cytosol)
   Genes: ECW_m2086

70. phosphatidylglycerol phosphate phosphatase n C180 (PGPP180), EC 3.1.3.27
   H2O + Phosphatidylglycerophosphate dioctadecanoyl n C18 0 -> Phosphatidylglycerol dioctadecanoyl n C18 0 + Phosphate  (cytosol)
   Genes: ECW_m0487 or ECW_m1372

71. Lysophospholipase L2 acyltransferase 2 acyl glycerophosphoethanolamine n C180 (LPLIPAL2ATE180)
   2 Acyl sn glycero 3 phosphoethanolamine n C18 0 + Phosphatidylglycerol dioctadecanoyl n C18 0 -> acyl phosphatidylglycerol n C18 0 + sn Glycero 3 phosphoethanolamine  (cytosol)
   Genes: ECW_m4127

72. Lysophospholipase L2 acyltransferase 2 acyl glycerophosphoglycerol n C180 (LPLIPAL2ATG180)
   2 Acyl sn glycero 3 phosphoglycerol n C18 0 + Phosphatidylglycerol dioctadecanoyl n C18 0 -> acyl phosphatidylglycerol n C18 0 + Glycerophosphoglycerol  (cytosol)
   Genes: ECW_m4127

73. Phosphatidylserine syntase n C180 (PSSA180), EC 2.7.8.8
   CDP 1 2 dioctadecanoylglycerol + L Serine -> CMP + H+ + phosphatidylserine dioctadecanoyl n C18 0  (cytosol)
   Genes: ECW_m2814

74. Phosphatidylserine decarboxylase n C180 (PSD180), EC 4.1.1.65
   H+ + phosphatidylserine dioctadecanoyl n C18 0 -> CO2 + phosphatidylethanolamine dioctadecanoyl n C18 0  (cytosol)
   Genes: ECW_m4522

75. glycerol 3 phosphate acyltransferase C181 (G3PAT181), EC 2.3.1.15
   Glycerol 3 phosphate + cis octadec 11 enoyl [acyl carrier protein] n C18 1 -> 1 octadec 11 enoyl sn glycerol 3 phosphate + acyl carrier protein  (cytosol)
   Genes: ECW_m4407

76. 1 octadec 7 enoyl sn glycerol 3 phosphate O acyltransferase n C181 (AGPAT181), EC 2.3.1.51
   1 octadec 11 enoyl sn glycerol 3 phosphate + cis octadec 11 enoyl [acyl carrier protein] n C18 1 -> acyl carrier protein + 1 2 dioctadec 11 enoyl sn glycerol 3 phosphate  (cytosol)
   Genes: ECW_m3288

77. CDP diacylglycerol synthetase n C181 (DASYN181), EC 2.7.7.41
   CTP + H+ + 1 2 dioctadec 11 enoyl sn glycerol 3 phosphate -> CDP 1 2 dioctadec 11 enoylglycerol + Diphosphate  (cytosol)
   Genes: ECW_m0171

78. CDP Diacylglycerol pyrophostatase n C181 (CDAPPA181), EC 3.6.1.26
   CDP 1 2 dioctadec 11 enoylglycerol + H2O -> CMP + 2 H+ + 1 2 dioctadec 11 enoyl sn glycerol 3 phosphate  (cytosol)
   Genes: ECW_m4270

79. Phosphatidate phosphatase n C181 (PAPA181)
   H2O + 1 2 dioctadec 11 enoyl sn glycerol 3 phosphate -> 1 2 Diacyl sn glycerol dioctadec 11 enoyl n C18 1 + Phosphate  (cytosol)
   Genes: ECW_m1372

80. diacylglycerol kinase n C181 (DAGK181)
   1 2 Diacyl sn glycerol dioctadec 11 enoyl n C18 1 + ATP -> ADP + H+ + 1 2 dioctadec 11 enoyl sn glycerol 3 phosphate  (cytosol)
   Genes: ECW_m4408

81. Phosphatidylglycerol synthase n C181 (PGSA181), EC 2.7.8.5
   CDP 1 2 dioctadec 11 enoylglycerol + Glycerol 3 phosphate -> CMP + H+ + Phosphatidylglycerophosphate dioctadec 11 enoyl n C18 1  (cytosol)
   Genes: ECW_m2086

82. phosphatidylglycerol phosphate phosphatase n C181 (PGPP181), EC 3.1.3.27
   H2O + Phosphatidylglycerophosphate dioctadec 11 enoyl n C18 1 -> Phosphatidylglycerol dioctadec 11 enoyl n C18 1 + Phosphate  (cytosol)
   Genes: ECW_m1372 or ECW_m0487

83. cyclopropane fatty acid synthase Phosphatidylglycerol n C180 (CFAS180G), EC 2.1.1.79
   2 S Adenosyl L methionine + Phosphatidylglycerol dioctadec 11 enoyl n C18 1 -> 2 S Adenosyl L homocysteine + cyclopropane phosphatidylglycerol dioctadec 11 12 cyclo anoyl n C18 0 cyclo + 2 H+  (cytosol)
   Genes: ECW_m1828

84. Lysophospholipase L2 acyltransferase 2 acyl glycerophosphoethanolamine n C181 (LPLIPAL2ATE181)
   2 Acyl sn glycero 3 phosphoethanolamine n C18 1 + Phosphatidylglycerol dioctadec 11 enoyl n C18 1 -> acyl phosphatidylglycerol n C18 1 + sn Glycero 3 phosphoethanolamine  (cytosol)
   Genes: ECW_m4127

85. Lysophospholipase L2 acyltransferase 2 acyl glycerophosphoglycerol n C181 (LPLIPAL2ATG181)
   2 Acyl sn glycero 3 phosphoglycerol n C18 1 + Phosphatidylglycerol dioctadec 11 enoyl n C18 1 -> acyl phosphatidylglycerol n C18 1 + Glycerophosphoglycerol  (cytosol)
   Genes: ECW_m4127

86. Phosphatidylserine syntase n C181 (PSSA181), EC 2.7.8.8
   CDP 1 2 dioctadec 11 enoylglycerol + L Serine -> CMP + H+ + phosphatidylserine dioctadec 11 enoyl n C18 1  (cytosol)
   Genes: ECW_m2814

87. Phosphatidylserine decarboxylase n C181 (PSD181), EC 4.1.1.65
   H+ + phosphatidylserine dioctadec 11 enoyl n C18 1 -> CO2 + phosphatidylethanolamine dioctadec 11 enoyl n C18 1  (cytosol)
   Genes: ECW_m4522

88. cyclopropane fatty acid synthase Phosphatidylethanolamine n C180 (CFAS180E), EC 2.1.1.79
   2 S Adenosyl L methionine + phosphatidylethanolamine dioctadec 11 enoyl n C18 1 -> 2 S Adenosyl L homocysteine + cyclopropane phosphatidylethanolamine dioctadec 11 12 cyclo anoyl n C18 0 cyclo + 2 H+  (cytosol)
   Genes: ECW_m1828

89. Phosphatidylserine syntase n C140 (PSSA140)
   CDP 1 2 ditetradecanoylglycerol + L Serine -> CMP + H+ + phosphatidylserine ditetradecanoyl n C14 0  (cytosol)
   Genes: ECW_m2814

90. Phosphatidylserine decarboxylase n C140 (PSD140)
   H+ + phosphatidylserine ditetradecanoyl n C14 0 -> CO2 + phosphatidylethanolamine ditetradecanoyl n C14 0  (cytosol)
   Genes: ECW_m4522

91. Lysophospholipase L2 acyltransferase 2 acyl glycerophosphoglycerol n C120 (LPLIPAL2ATG120)
   2 Acyl sn glycero 3 phosphoglycerol n C12 0 + Phosphatidylglycerol didodecanoyl n C12 0 -> acyl phosphatidylglycerol n C12 0 + Glycerophosphoglycerol  (cytosol)
   Genes: ECW_m4127

92. Phosphatidylserine syntase n C120 (PSSA120), EC 2.7.8.8
   CDP 1 2 didodecanoylglycerol + L Serine -> CMP + H+ + phosphatidylserine didodecanoyl n C12 0  (cytosol)
   Genes: ECW_m2814

93. Phosphatidylserine decarboxylase n C120 (PSD120), EC 4.1.1.65
   H+ + phosphatidylserine didodecanoyl n C12 0 -> CO2 + phosphatidylethanolamine didodecanoyl n C12 0  (cytosol)
   Genes: ECW_m4522

94. Glycerophosphodiester phosphodiesterase Glycerophosphocholine (GPDDA1pp), EC 3.1.4.2, 3.1.4.46
   sn Glycero 3 phosphocholine + H2O -> Choline + Glycerol 3 phosphate + H+  (periplasm)
   Genes: ECW_m2433

95. Glycerophosphodiester phosphodiesterase Glycerophosphoserine (GPDDA3), EC 3.1.4.46
   Glycerophosphoserine + H2O -> Glycerol 3 phosphate + H+ + L Serine  (cytosol)
   Genes: ECW_m3708

96. Glycerophosphodiester phosphodiesterase Glycerophosphoserine (GPDDA3pp), EC 3.1.4.46
   Glycerophosphoserine + H2O -> Glycerol 3 phosphate + H+ + L Serine  (periplasm)
   Genes: ECW_m2433

97. Glycerophosphodiester phosphodiesterase Glycerophosphoinositol (GPDDA5), EC 3.1.4.44
   sn Glycero 3 phospho 1 inositol + H2O -> Glycerol 3 phosphate + H+ + myo Inositol  (cytosol)
   Genes: ECW_m3708

98. Glycerophosphodiester phosphodiesterase Glycerophosphoinositol (GPDDA5pp), EC 3.1.4.44
   sn Glycero 3 phospho 1 inositol + H2O -> Glycerol 3 phosphate + H+ + myo Inositol  (periplasm)
   Genes: ECW_m2433

99. Lysophospholipase L2 2 acylglycerophosphotidate n C120 (LPLIPAL2A120), EC 3.1.1.5
   2 dodecanoyl sn glycerol 3 phosphate + H2O -> Dodecanoate n C12 0 + Glycerol 3 phosphate + 2 H+  (cytosol)
   Genes: ECW_m4127

100. 2 acyl glycerophospho ethanolamine acyltransferase n C120 (2AGPEAT120)
   2 Acyl sn glycero 3 phosphoethanolamine n C12 0 + ATP + Dodecanoate n C12 0 -> AMP + phosphatidylethanolamine didodecanoyl n C12 0 + Diphosphate  (cytosol)
   Genes: ECW_m3079

101. 2 acyl glycerophospho glycerol acyltransferase n C120 (2AGPGAT120)
   2 Acyl sn glycero 3 phosphoglycerol n C12 0 + ATP + Dodecanoate n C12 0 -> AMP + Phosphatidylglycerol didodecanoyl n C12 0 + Diphosphate  (cytosol)
   Genes: ECW_m3079

102. Lysophospholipase L2 2 acylglycerophosphotidate n C140 (LPLIPAL2A140), EC 3.1.1.5
   2 tetradecanoyl sn glycerol 3 phosphate + H2O -> Glycerol 3 phosphate + 2 H+ + tetradecanoate n C14 0  (cytosol)
   Genes: ECW_m4127

103. 2 acyl glycerophospho ethanolamine acyltransferase n C140 (2AGPEAT140)
   2 Acyl sn glycero 3 phosphoethanolamine n C14 0 + ATP + tetradecanoate n C14 0 -> AMP + phosphatidylethanolamine ditetradecanoyl n C14 0 + Diphosphate  (cytosol)
   Genes: ECW_m3079

104. 2 acyl glycerophospho glycerol acyltransferase n C140 (2AGPGAT140)
   2 Acyl sn glycero 3 phosphoglycerol n C14 0 + ATP + tetradecanoate n C14 0 -> AMP + Phosphatidylglycerol ditetradecanoyl n C14 0 + Diphosphate  (cytosol)
   Genes: ECW_m3079

105. Lysophospholipase L2 2 acylglycerophosphotidate n C141 (LPLIPAL2A141), EC 3.1.1.5
   2 tetradec 7 enoyl sn glycerol 3 phosphate + H2O -> Glycerol 3 phosphate + 2 H+ + tetradecenoate n C14 1  (cytosol)
   Genes: ECW_m4127

106. 2 acyl glycerophospho ethanolamine acyltransferase n C141 (2AGPEAT141)
   2 Acyl sn glycero 3 phosphoethanolamine n C14 1 + ATP + tetradecenoate n C14 1 -> AMP + phosphatidylethanolamine ditetradec 7 enoyl n C14 1 + Diphosphate  (cytosol)
   Genes: ECW_m3079

107. 2 acyl glycerophospho glycerol acyltransferase n C141 (2AGPGAT141)
   2 Acyl sn glycero 3 phosphoglycerol n C14 1 + ATP + tetradecenoate n C14 1 -> AMP + Phosphatidylglycerol ditetradec 7 enoyl n C14 1 + Diphosphate  (cytosol)
   Genes: ECW_m3079

108. Lysophospholipase L2 2 acylglycerophosphotidate n C160 (LPLIPAL2A160), EC 3.1.1.5
   2 hexadecanoyl sn glycerol 3 phosphate + H2O -> Glycerol 3 phosphate + 2 H+ + Hexadecanoate n C16 0  (cytosol)
   Genes: ECW_m4127

109. 2 acyl glycerophospho ethanolamine acyltransferase n C160 (2AGPEAT160), EC 2.3.1.40
   2 Acyl sn glycero 3 phosphoethanolamine n C16 0 + ATP + Hexadecanoate n C16 0 -> AMP + phosphatidylethanolamine dihexadecanoyl n C16 0 + Diphosphate  (cytosol)
   Genes: ECW_m3079

110. 2 acyl glycerophospho glycerol acyltransferase n C160 (2AGPGAT160)
   2 Acyl sn glycero 3 phosphoglycerol n C16 0 + ATP + Hexadecanoate n C16 0 -> AMP + Phosphatidylglycerol dihexadecanoyl n C16 0 + Diphosphate  (cytosol)
   Genes: ECW_m3079

111. Lysophospholipase L2 2 acylglycerophosphotidate n C161 (LPLIPAL2A161)
   2 hexadec 9 enoyl sn glycerol 3 phosphate + H2O -> Glycerol 3 phosphate + 2 H+ + Hexadecenoate n C16 1  (cytosol)
   Genes: ECW_m4127

112. 2 acyl glycerophospho ethanolamine acyltransferase n C161 (2AGPEAT161)
   2 Acyl sn glycero 3 phosphoethanolamine n C16 1 + ATP + Hexadecenoate n C16 1 -> AMP + phosphatidylethanolamine dihexadec 9enoyl n C16 1 + Diphosphate  (cytosol)
   Genes: ECW_m3079

113. 2 acyl glycerophospho glycerol acyltransferase n C161 (2AGPGAT161)
   2 Acyl sn glycero 3 phosphoglycerol n C16 1 + ATP + Hexadecenoate n C16 1 -> AMP + Phosphatidylglycerol dihexadec 9 enoyl n C16 1 + Diphosphate  (cytosol)
   Genes: ECW_m3079

114. Lysophospholipase L2 2 acylglycerophosphotidate n C180 (LPLIPAL2A180), EC 3.1.1.5
   2 octadecanoyl sn glycerol 3 phosphate + H2O -> Glycerol 3 phosphate + 2 H+ + octadecanoate n C18 0  (cytosol)
   Genes: ECW_m4127

115. 2 acyl glycerophospho ethanolamine acyltransferase n C180 (2AGPEAT180), EC 2.3.1.40
   2 Acyl sn glycero 3 phosphoethanolamine n C18 0 + ATP + octadecanoate n C18 0 -> AMP + phosphatidylethanolamine dioctadecanoyl n C18 0 + Diphosphate  (cytosol)
   Genes: ECW_m3079